Unassigned in Vibrio parahaemolyticus SNUVpS 1
Subsystem of AGORA2 Vibrio parahaemolyticus SNUVpS 1, a genome-scale metabolic model of Vibrio parahaemolyticus SNUVpS 1, version 2.01. It holds 6 reactions and 12 genes.

- H+ + Oxaloacetate => CO2 + Pyruvate in the cytosol. Oxaloacetate Decarboxylase (EC 1.1.1.38, 1.1.1.40, 4.1.1.-, 4.1.1.3), encoded by C748_RS0105355 or C748_RS0105360 or C748_RS0105365.
- ATP + H+ + Propionate => Propinol adenylate + Diphosphate in the cytosol. Propanoate:CoA ligase (AMP-forming) irreversible, encoded by C748_RS0121695 or WP_005458005.1.
- Propinol adenylate + CoA <=> AMP + H+ + Propanoyl-CoA in the cytosol. Propinol Adenylate:Coa Ligase (AMP-Forming) Ec:6.2.1.17 Ec:6.2.1.1, encoded by WP_005458005.1 or C748_RS0121695.
- ATP + D-glycerate => 3-Phospho-D-glycerate + ADP + H+ in the cytosol. ATP:(R)-Glycerate 3-Phosphotransferase Ec:2.7.1.31, encoded by (WP_017447023.1 or C748_RS0100120 or C748_RS0116310) or (C748_RS0113990 or C748_RS0101275 or WP_017448587.1).
- Isocitrate + NADP+ <=> oxalatosuccinate(3-) + H+ + NADPH in the cytosol. Isocitrate:NADP+ Oxidoreductase (Decarboxylating) Ec:1.1.1.42, encoded by C748_RS0111015.
- oxalatosuccinate(3-) + H+ => 2-Oxoglutarate + CO2 in the cytosol. Oxalosuccinate:NADP+ Oxidoreductase (Decarboxylating) Ec:1.1.1.42, encoded by C748_RS0111015.